A KEGG organism pathway
Organism: Tenericutes bacterium MO-XQ (Prokaryotes > Bacteria > Mycoplasmatota > unclassified Tenericutes)
Genes are placed on KEGG's reference pathway by orthology. The organism may not use every step.

[Reaction sequence 1 (genes listed for only part of it)]
Step 1: IMP => Xanthosine 5'-phosphate. IMP + NAD+ + H2O <=> Xanthosine 5'-phosphate + NADH + H+ (R01130, EC 1.1.1.205). Catalysed by IMP dehydrogenase: BK010_04865.
Step 2: Xanthosine 5'-phosphate => GMP. ATP + Xanthosine 5'-phosphate + Ammonia <=> AMP + Diphosphate + GMP (R01230, EC 6.3.5.2). Catalysed by GMP synthase (glutamine-hydrolysing): BK010_04870. Alternatively: ATP + Xanthosine 5'-phosphate + L-Glutamine + H2O <=> AMP + Diphosphate + GMP + L-Glutamate (R01231, EC 6.3.5.2). Catalysed by GMP synthase (glutamine-hydrolysing): BK010_04870.
Step 3: GMP <=> GDP. ATP + GMP <=> ADP + GDP (R00332, EC 2.7.4.8). Catalysed by guanylate kinase: BK010_03705, BK010_03060.
Step 4: GDP <=> GTP. Reaction R00330. No gene is listed for this step.

[Reaction sequence 2 (genes listed for only part of it)]
Step 1: IMP => N6-(1,2-Dicarboxyethyl)-AMP. GTP + IMP + L-Aspartate <=> GDP + Orthophosphate + N6-(1,2-Dicarboxyethyl)-AMP (R01135, EC 6.3.4.4). Catalysed by adenylosuccinate synthase: BK010_04260.
Step 2: N6-(1,2-Dicarboxyethyl)-AMP => AMP. N6-(1,2-Dicarboxyethyl)-AMP <=> Fumarate + AMP (R01083, EC 4.3.2.2). Catalysed by adenylosuccinate lyase: BK010_04265.
Step 3: AMP <=> ADP. ATP + AMP <=> 2 ADP (R00127, EC 2.7.4.3). Catalysed by adenylate kinase: BK010_01305.
Step 4: ADP <=> ATP. Reaction R00331. No gene is listed for this step.

[Reaction sequence 3 (genes listed for only part of it)]
Step 1: GMP => Guanosine. GMP + H2O <=> Guanosine + Orthophosphate (R01227, EC 3.1.3.5). Catalysed by 5'/3'-nucleotidase: BK010_06345.
Step 2: Guanosine <=> Guanine. Guanosine + Orthophosphate <=> Guanine + alpha-D-Ribose 1-phosphate (R02147, EC 2.4.2.1). Catalysed by purine-nucleoside phosphorylase: BK010_08970, BK010_08460; purine-nucleoside phosphorylase: BK010_06365.
Step 3: Guanine => Xanthine. Reaction R01676. No gene is listed for this step.
Step 4: Xanthine => Urate. Reaction R02103 or R02107. No gene is listed for this step.

[Further reactions]
- 1-(5'-Phosphoribosyl)-5-amino-4-(N-succinocarboxamide)-imidazole <=> 1-(5'-Phosphoribosyl)-5-amino-4-imidazolecarboxamide. 1-(5'-Phosphoribosyl)-5-amino-4-(N-succinocarboxamide)-imidazole <=> Fumarate + 1-(5'-Phosphoribosyl)-5-amino-4-imidazolecarboxamide (R04559, EC 4.3.2.2). Catalysed by adenylosuccinate lyase: BK010_04265.
- IMP => Inosine. IMP + H2O <=> Inosine + Orthophosphate (R01126, EC 3.1.3.5). Catalysed by 5'/3'-nucleotidase: BK010_06345.
- AMP => Adenosine. AMP + H2O <=> Adenosine + Orthophosphate (R00183, EC 3.1.3.5). Catalysed by 5'/3'-nucleotidase: BK010_06345.
- Inosine <=> Hypoxanthine. Inosine + Orthophosphate <=> Hypoxanthine + alpha-D-Ribose 1-phosphate (R01863, EC 2.4.2.1). Catalysed by purine-nucleoside phosphorylase: BK010_08970, BK010_08460; purine-nucleoside phosphorylase: BK010_06365.
- D-Ribose 5-phosphate => 5-Phospho-alpha-D-ribose 1-diphosphate. ATP + D-Ribose 5-phosphate <=> AMP + 5-Phospho-alpha-D-ribose 1-diphosphate (R01049, EC 2.7.6.1). Catalysed by ribose-phosphate pyrophosphokinase: BK010_00145.
- 1-(5'-Phosphoribosyl)-5-amino-4-imidazolecarboxamide <=> 5-Amino-4-imidazolecarboxyamide. 1-(5'-Phosphoribosyl)-5-amino-4-imidazolecarboxamide + Diphosphate <=> 5-Amino-4-imidazolecarboxyamide + 5-Phospho-alpha-D-ribose 1-diphosphate (R04378, EC 2.4.2.7). Catalysed by adenine phosphoribosyltransferase: BK010_05505.
- Hypoxanthine => IMP. IMP + Diphosphate <=> Hypoxanthine + 5-Phospho-alpha-D-ribose 1-diphosphate (R01132, EC 2.4.2.8). Catalysed by hypoxanthine phosphoribosyltransferase: BK010_00880.
- Adenine <=> Deoxyadenosine. Deoxyadenosine + Orthophosphate <=> Adenine + 2-Deoxy-D-ribose 1-phosphate (R02557, EC 2.4.2.1). Catalysed by purine-nucleoside phosphorylase: BK010_08970, BK010_08460; purine-nucleoside phosphorylase: BK010_06365.
- dAMP <=> dADP. ATP + dAMP <=> ADP + dADP (R01547, EC 2.7.4.3). Catalysed by adenylate kinase: BK010_01305.
- dAMP <=> Deoxyadenosine. dAMP + H2O <=> Deoxyadenosine + Orthophosphate (R02088, EC 3.1.3.5). Catalysed by 5'/3'-nucleotidase: BK010_06345.
- Deoxyinosine <=> Hypoxanthine. Deoxyinosine + Orthophosphate <=> Hypoxanthine + 2-Deoxy-D-ribose 1-phosphate (R02748, EC 2.4.2.1). Catalysed by purine-nucleoside phosphorylase: BK010_08970, BK010_08460; purine-nucleoside phosphorylase: BK010_06365.
- AMP <=> Adenine. AMP + Diphosphate <=> Adenine + 5-Phospho-alpha-D-ribose 1-diphosphate (R00190, EC 2.4.2.7). Catalysed by adenine phosphoribosyltransferase: BK010_05505.
- Adenosine <=> Adenine. Adenosine + Orthophosphate <=> Adenine + alpha-D-Ribose 1-phosphate (R01561, EC 2.4.2.1). Catalysed by purine-nucleoside phosphorylase: BK010_08970, BK010_08460; purine-nucleoside phosphorylase: BK010_06365.
- Xanthine => Xanthosine 5'-phosphate. Xanthosine 5'-phosphate + Diphosphate <=> Xanthine + 5-Phospho-alpha-D-ribose 1-diphosphate (R02142, EC 2.4.2.8). Catalysed by hypoxanthine phosphoribosyltransferase: BK010_00880.
- Xanthosine 5'-phosphate => Xanthosine. Xanthosine 5'-phosphate + H2O <=> Xanthosine + Orthophosphate (R02719, EC 3.1.3.5). Catalysed by 5'/3'-nucleotidase: BK010_06345.
- Xanthosine <=> Xanthine. Xanthosine + Orthophosphate <=> Xanthine + alpha-D-Ribose 1-phosphate (R02297, EC 2.4.2.1). Catalysed by purine-nucleoside phosphorylase: BK010_08970, BK010_08460; purine-nucleoside phosphorylase: BK010_06365.
- Carbamoyl phosphate => HCO3- + Ammonia. ATP + Ammonia + HCO3- <=> ADP + Carbamoyl phosphate + H2O (R00150, EC 2.7.2.2). Catalysed by carbamate kinase: BK010_08870, BK010_05515, BK010_08360.
- ADP => dADP. dADP + Thioredoxin disulfide + H2O <=> Thioredoxin + ADP (R02017, EC 1.17.4.1). Catalysed by ribonucleoside-diphosphate reductase alpha chain: BK010_10005.
- ATP => 3',5'-Cyclic AMP. ATP <=> 3',5'-Cyclic AMP + Diphosphate (R00089, EC 4.6.1.1). Catalysed by adenylate cyclase: BK010_07480.
- GMP => IMP. IMP + Ammonia + NADP+ <=> GMP + NADPH + H+ (R01134, EC 1.7.1.7). Catalysed by GMP reductase: BK010_06145.
- Guanine => GMP. GMP + Diphosphate <=> Guanine + 5-Phospho-alpha-D-ribose 1-diphosphate (R01229, EC 2.4.2.8). Catalysed by hypoxanthine phosphoribosyltransferase: BK010_00880.
- GDP => dGDP. dGDP + Thioredoxin disulfide + H2O <=> GDP + Thioredoxin (R02019, EC 1.17.4.1). Catalysed by ribonucleoside-diphosphate reductase alpha chain: BK010_10005.
- dGTP => dGMP. dGTP + H2O <=> dGMP + Diphosphate (R01855, EC 3.6.1.-). Catalysed by XTP/dITP diphosphohydrolase: BK010_06535.
- dGMP <=> Deoxyguanosine. dGMP + H2O <=> Deoxyguanosine + Orthophosphate (R01968, EC 3.1.3.5). Catalysed by 5'/3'-nucleotidase: BK010_06345.
- dGMP <=> dGDP. ATP + dGMP <=> ADP + dGDP (R02090, EC 2.7.4.8). Catalysed by guanylate kinase: BK010_03705, BK010_03060.
- N6-Succino-2-amino-2'-deoxyadenylate => dZMP. N6-Succino-2-amino-2'-deoxyadenylate <=> dZMP + Fumarate (R12851, EC 4.3.2.2). Catalysed by adenylosuccinate lyase: BK010_04265.
- dZMP => dZDP. dZMP + ATP <=> dZDP + ADP (R12852, EC 2.7.4.8). Catalysed by guanylate kinase: BK010_03705, BK010_03060.
- Deoxyguanosine <=> Guanine. Deoxyguanosine + Orthophosphate <=> Guanine + 2-Deoxy-D-ribose 1-phosphate (R01969, EC 2.4.2.1). Catalysed by purine-nucleoside phosphorylase: BK010_08970, BK010_08460; purine-nucleoside phosphorylase: BK010_06365.
- GTP => Guanosine 3'-diphosphate 5'-triphosphate. ATP + GTP <=> AMP + Guanosine 3'-diphosphate 5'-triphosphate (R00429, EC 2.7.6.5). Catalysed by GTP diphosphokinase / guanosine-3',5'-bis(diphosphate) 3'-diphosphatase: BK010_05500.
- Guanosine 3',5'-bis(diphosphate) <=> GDP. Guanosine 3',5'-bis(diphosphate) + H2O <=> GDP + Diphosphate (R00336, EC 3.1.7.2). Catalysed by GTP diphosphokinase / guanosine-3',5'-bis(diphosphate) 3'-diphosphatase: BK010_05500.
- GTP => 3',5'-Cyclic GMP. GTP <=> 3',5'-Cyclic GMP + Diphosphate (R00434, EC 4.6.1.1). Catalysed by adenylate cyclase: BK010_07480.
- ITP => IMP. ITP + H2O <=> IMP + Diphosphate (R00720, EC 3.6.1.66). Catalysed by XTP/dITP diphosphohydrolase: BK010_06535.
- ADP-ribose => D-Ribose 5-phosphate. ADP-ribose + H2O <=> AMP + D-Ribose 5-phosphate (R01054, EC 3.6.1.13, 3.6.1.-). Catalysed by ADP-ribose diphosphatase: BK010_03945.
- alpha-D-Ribose 1-phosphate <=> D-Ribose 5-phosphate (R01057, EC 5.4.2.2, 5.4.2.7). Catalysed by phosphoglucomutase: BK010_05135; phosphopentomutase: BK010_05340.
- XTP => Xanthosine 5'-phosphate. XTP + H2O <=> Xanthosine 5'-phosphate + Diphosphate (R02720, EC 3.6.1.66). Catalysed by XTP/dITP diphosphohydrolase: BK010_06535.
- dITP => 2'-Deoxyinosine 5'-phosphate. dITP + H2O <=> 2'-Deoxyinosine 5'-phosphate + Diphosphate (R03531, EC 3.6.1.66). Catalysed by XTP/dITP diphosphohydrolase: BK010_06535.
- 2',3'-Cyclic AMP => 3'-AMP. 2',3'-Cyclic AMP + H2O <=> 3'-AMP (R03537, EC 3.1.4.16). Catalysed by 2',3'-cyclic-nucleotide 2'-phosphodiesterase: BK010_02890.
- 3'-AMP => Adenosine. 3'-AMP + H2O <=> Adenosine + Orthophosphate (R01562, EC 3.1.3.6). Catalysed by 5'/3'-nucleotidase: BK010_06345.
- 2',3'-Cyclic GMP => Guanosine 3'-phosphate. 2',3'-Cyclic GMP + H2O <=> Guanosine 3'-phosphate (R05135, EC 3.1.4.16). Catalysed by 2',3'-cyclic-nucleotide 2'-phosphodiesterase: BK010_02890.
- Guanosine 3'-phosphate => Guanosine. Guanosine 3'-phosphate + H2O <=> Guanosine + Orthophosphate (R02148, EC 3.1.3.6). Catalysed by 5'/3'-nucleotidase: BK010_06345.

The pathway described above: Purine metabolism - Tenericutes bacterium MO-XQ
KEGG pathway tbm00230
Class: Metabolism > Nucleotide metabolism

[Modules complete in this genome]
- PRPP biosynthesis, ribose-5P => PRPP (M00005)
